# Cardiolipin Biosynthesis CL(12:0/17:0/19:0/i-21:0) (SMP0190940)

Organism: Homo sapiens
Category: Metabolite Pathway / Metabolic

## Description
Cardiolipin (CL) is an important component of the inner mitochondrial membrane where it constitutes about 20% of the total lipid composition. It is essential for the optimal function of numerous enzymes that are involved in mitochondrial energy metabolism (Wikipedia). Cardiolipin biosynthesis occurs mainly in the mitochondria, but there also exists an alternative synthesis route for CDP-diacylglycerol that takes place in the endoplasmic reticulum. This second route may supplement this pathway. All membrane-localized enzymes are coloured dark green in the image. First, dihydroxyacetone phosphate (or glycerone phosphate) from glycolysis is used by the cytosolic enzyme glycerol-3-phosphate dehydrogenase [NAD(+)] to synthesize sn-glycerol 3-phosphate. Second, the mitochondrial outer membrane enzyme glycerol-3-phosphate acyltransferase esterifies an acyl-group to the sn-1 position of sn-glycerol 3-phosphate to form 1-acyl-sn-glycerol 3-phosphate (lysophosphatidic acid or LPA). Third, the enzyme 1-acyl-sn-glycerol-3-phosphate acyltransferase converts LPA into phosphatidic acid (PA or 1,2-diacyl-sn-glycerol 3-phosphate) by esterifying an acyl-group to the sn-2 position of the glycerol backbone. PA is then transferred to the inner mitochondrial membrane to continue cardiolipin synthesis. Fourth, magnesium-dependent phosphatidate cytidylyltransferase catalyzes the conversion of PA into CDP-diacylglycerol. Fifth, CDP-diacylglycerol--glycerol-3-phosphate 3-phosphatidyltransferase synthesizes phosphatidylglycerophosphate (PGP). Sixth, phosphatidylglycerophosphatase and protein-tyrosine phosphatase dephosphorylates PGP to form phosphatidylglycerol (PG). Last, cardiolipin synthase catalyzes the synthesis of cardiolipin by transferring a phosphatidyl group from a second CDP-diacylglycerol to PG. It requires a divalent metal cation cofactor.

## References
PMID 16678169, PMID 21173190, PMID 22409430, PMID 18238778, PMID 16460752, PMID 24549054, PMID 7772607, PMID 14702039, PMID 17974005